Ether lipid metabolism in Homo sapiens
Subsystem of blankName (saracardoso/Metabolic_Models), a genome-scale metabolic model of Homo sapiens. It holds 8 reactions and 40 genes.

1. MAR07598, EC 3.1.3.4
   2-acyl-1-alkyl-sn-glycero-3-phosphate + H2O -> 1-alkyl-2-acylglycerol + Pi  (cytosol)
   Genes: PLPP1 or LPIN2 or PLPPR2 or PLPPR4 or PLPPR3 or LPIN3 or LPIN1 or PLPP2 or PLPP5 or PLPP3 or PLPP4 Closed in the default model.

2. MAR07600, EC 2.7.8.2
   1-alkyl-2-acylglycerol + CDP-choline -> 1-radyl-2-acyl-sn-glycero-3-phosphocholine + CMP + H+  (cytosol)
   Genes: CHPT1 or CEPT1 Closed in the default model.

3. MAR07615, EC 3.1.1.4
   1-radyl-2-acyl-sn-glycero-3-phosphocholine + H2O -> 1-organyl-2-lyso-sn-glycero-3-phosphocholine + H+ + fatty acid pool  (cytosol)
   Genes: PLA2G10 or PLA2G3 or PLA2G4C or PLA2G4A or PLA2G2D or PLA2G12A or PLA2G5 or PLA2G12B or PLA2G2F or PLA2G4D or PLB1 or PLA2G4F or JMJD7-PLA2G4B or PLA2G1B or PLAAT3 or PLA2G6 or PLA2G2C or PLA2G4E or PLA2G2A or PLA2G2E or PLA2G4B Closed in the default model.

4. MAR07614, EC 2.3.1.23
   1-organyl-2-lyso-sn-glycero-3-phosphocholine + acyl-CoA pool -> 1-radyl-2-acyl-sn-glycero-3-phosphocholine + CoA  (cytosol)
   Genes: LPCAT2 or LPCAT3 or LPCAT1 or LPCAT4 Closed in the default model.

5. MAR07610, EC 2.7.8.2
   1-alkyl-2-acetyl-sn-glycerol + CDP-choline <-> 2-acetyl-1-alkyl-sn-glycero-3-phosphocholine + CMP + H+  (cytosol)
   Genes: CHPT1 or CEPT1

6. fatty acyl-CoA reduction (MAR10061)
   2 H+ + 2 NADPH + acyl-CoA pool -> CoA + 2 NADP+ + Hydroxy Alkyl Chain  (peroxisome)
   Genes: FAR2 or FAR1

7. MAR07602, EC 2.3.1.23
   1-(1-alkenyl)-sn-glycero-3-phosphoethanolamine + acyl-CoA pool -> CoA + O-1-alk-1-enyl-2-acyl-sn-glycero-3-phosphoethanolamine  (cytosol)
   Genes: LPCAT2 or LPCAT3 or LPCAT1 or LPCAT4 Closed in the default model.

8. MAR07603, EC 3.1.1.4
   H2O + O-1-alk-1-enyl-2-acyl-sn-glycero-3-phosphoethanolamine -> 1-(1-alkenyl)-sn-glycero-3-phosphoethanolamine + H+ + fatty acid pool  (cytosol)
   Genes: PLA2G10 or PLA2G3 or PLA2G4C or PLA2G4A or PLA2G2D or PLA2G12A or PLA2G5 or PLA2G12B or PLA2G2F or PLA2G4D or PLB1 or PLA2G4F or JMJD7-PLA2G4B or PLA2G1B or PLAAT3 or PLA2G6 or PLA2G2C or PLA2G4E or PLA2G2A or PLA2G2E or PLA2G4B Closed in the default model.